One subsystem of iML1515_TRBA (SchubertP/DeleteriousGenes), a genome-scale metabolic model of Escherichia coli str. K-12 substr. MG1655: 3761 reactions and 1466 genes (part 11 of 29).
The model file names no subsystems; reactions are grouped by the subsystem or pathway that their identifiers have in BiGG, VMH, KEGG or MetaCyc, so a group may be only a fragment of its pathway.

1303. ALATA_L_iso1_enzyme concentration (µmol)
   2 macromolecule b2290 (P0A959) [cytosol] + 1558.52 fwd efficiency ALATA_L_iso1_enzyme [cytosol] + 1731.69 rev efficiency ALATA_L_iso1_enzyme [cytosol] -> 0.81 compartment density for c [cytosol] + 0.81 compartment density for cell [cell]
   Genes: alaA [b2290]

1304. CFAS160E_enzyme concentration (µmol)
   2 macromolecule b1661 (P0A9H7) [cytosol] + 1.1088 fwd efficiency CFAS160E_enzyme [cytosol] -> 0.764 compartment density for c [cytosol] + 0.764 compartment density for cell [cell]
   Genes: cfa [b1661]

1305. MINCYCtpp_iso1_enzyme concentration (µmol)
   3 macromolecule b0462 (P31224) [inner membrane] + 6 macromolecule b0463 (P0AE06) [inner membrane] + 3 macromolecule b3035 (P02930) [inner membrane] + 15.84 fwd efficiency MINCYCtpp_iso1_enzyme [cytosol] -> 7.008 compartment density for im [inner membrane] + 7.008 compartment density for cell [cell]
   Genes: acrB [b0462] and acrA [b0463] and tolC [b3035]

1306. FUMtex_iso2_enzyme concentration (µmol)
   3 macromolecule b0929 (P02931) [outer membrane] + 435.6 fwd efficiency FUMtex_iso2_enzyme [cytosol] + 435.6 rev efficiency FUMtex_iso2_enzyme [cytosol] -> 1.086 compartment density for om [outer membrane] + 1.086 compartment density for cell [cell]
   Genes: ompF [b0929]

1307. IMPtex_iso4_enzyme concentration (µmol)
   3 macromolecule b2215 (P06996) [outer membrane] + 435.6 fwd efficiency IMPtex_iso4_enzyme [cytosol] + 435.6 rev efficiency IMPtex_iso4_enzyme [cytosol] -> 1.101 compartment density for om [outer membrane] + 1.101 compartment density for cell [cell]
   Genes: ompC [b2215]

1308. PEAMNOpp_enzyme concentration (µmol)
   2 macromolecule b1386 (P46883) [periplasm] + 19.5149 fwd efficiency PEAMNOpp_enzyme [cytosol] -> 1.514 compartment density for p [periplasm] + 1.514 compartment density for cell [cell]
   Genes: tynA [b1386]

1309. CYTDt2pp_copy1_iso1_enzyme concentration (µmol)
   macromolecule b2393 (P0AFF2) [inner membrane] + 15.84 fwd efficiency CYTDt2pp_copy1_iso1_enzyme [cytosol] -> 0.4 compartment density for im [inner membrane] + 0.4 compartment density for cell [cell]
   Genes: nupC [b2393]

1310. R15BPK_enzyme concentration (µmol)
   macromolecule b4094 (P16690) [cytosol] + 5.544 fwd efficiency R15BPK_enzyme [cytosol] -> 0.185 compartment density for c [cytosol] + 0.185 compartment density for cell [cell]
   Genes: phnN [b4094]

1311. F1PP_iso4_enzyme concentration (µmol)
   macromolecule b3697 (P0A8Y5) [cytosol] + 16.6795 fwd efficiency F1PP_iso4_enzyme [cytosol] -> 0.27 compartment density for c [cytosol] + 0.27 compartment density for cell [cell]
   Genes: yidA [b3697]

1312. DCAtex_iso1_enzyme concentration (µmol)
   3 macromolecule b0241 (P02932) [outer membrane] + 110.88 fwd efficiency DCAtex_iso1_enzyme [cytosol] + 110.88 rev efficiency DCAtex_iso1_enzyme [cytosol] -> 1.053 compartment density for om [outer membrane] + 1.053 compartment density for cell [cell]
   Genes: phoE [b0241]

1313. DHPTDNR_enzyme concentration (µmol)
   2 macromolecule b0578 (P38489) [cytosol] + 5.60736 fwd efficiency DHPTDNR_enzyme [cytosol] -> 0.434 compartment density for c [cytosol] + 0.434 compartment density for cell [cell]
   Genes: nfsB [b0578]

1314. ADOCBLtonex_enzyme concentration (µmol)
   macromolecule b1252 (P02929) [inner membrane] + macromolecule b3005 (P0ABV2) [inner membrane] + macromolecule b3006 (P0ABU7) [inner membrane] + macromolecule b3966 (P06129) [inner membrane] + 15.84 fwd efficiency ADOCBLtonex_enzyme [cytosol] -> 1.238 compartment density for im [inner membrane] + 1.238 compartment density for cell [cell]
   Genes: tonB [b1252] and exbD [b3005] and exbB [b3006] and btuB [b3966]

1315. PMDPHT_iso2_enzyme concentration (µmol)
   macromolecule b3812 (P0ADP0) [cytosol] + 0.269884 fwd efficiency PMDPHT_iso2_enzyme [cytosol] -> 0.238 compartment density for c [cytosol] + 0.238 compartment density for cell [cell]
   Genes: yigB [b3812]

1316. NO3t7pp_iso1_enzyme concentration (µmol)
   macromolecule b1223 (P10903) [inner membrane] + 15.84 fwd efficiency NO3t7pp_iso1_enzyme [cytosol] -> 0.463 compartment density for im [inner membrane] + 0.463 compartment density for cell [cell]
   Genes: narK [b1223]

1317. XYLK2_iso2_enzyme concentration (µmol)
   2 macromolecule b3580 (P37677) [cytosol] + 181.083 fwd efficiency XYLK2_iso2_enzyme [cytosol] -> 0.996 compartment density for c [cytosol] + 0.996 compartment density for cell [cell]
   Genes: lyxK [b3580]

1318. ALATA_L2_iso1_enzyme concentration (µmol)
   4 macromolecule b0870 (P75823) [cytosol] + 149.72 fwd efficiency ALATA_L2_iso1_enzyme [cytosol] -> 1.332 compartment density for c [cytosol] + 1.332 compartment density for cell [cell]
   Genes: ltaE [b0870]

1319. PUNP4_iso2_enzyme concentration (µmol)
   6 macromolecule b4384 (P0ABP8) [cytosol] + 1180.59 fwd efficiency PUNP4_iso2_enzyme [cytosol] + 1180.59 rev efficiency PUNP4_iso2_enzyme [cytosol] -> 1.434 compartment density for c [cytosol] + 1.434 compartment density for cell [cell]
   Genes: deoD [b4384]

1320. CYStex_iso1_enzyme concentration (µmol)
   3 macromolecule b0241 (P02932) [outer membrane] + 110.88 fwd efficiency CYStex_iso1_enzyme [cytosol] + 110.88 rev efficiency CYStex_iso1_enzyme [cytosol] -> 1.053 compartment density for om [outer membrane] + 1.053 compartment density for cell [cell]
   Genes: phoE [b0241]

1321. LEUt2rpp_enzyme concentration (µmol)
   macromolecule b0401 (P0AD99) [inner membrane] + 15.84 fwd efficiency LEUt2rpp_enzyme [cytosol] -> 0.439 compartment density for im [inner membrane] + 0.439 compartment density for cell [cell]
   Genes: brnQ [b0401]

1322. FACOAE160_enzyme concentration (µmol)
   4 macromolecule b0452 (P0AGG2) [cytosol] + 100.045 fwd efficiency FACOAE160_enzyme [cytosol] -> 1.144 compartment density for c [cytosol] + 1.144 compartment density for cell [cell]
   Genes: tesB [b0452]

1323. NMNtex_iso2_enzyme concentration (µmol)
   3 macromolecule b0929 (P02931) [outer membrane] + 435.6 fwd efficiency NMNtex_iso2_enzyme [cytosol] + 435.6 rev efficiency NMNtex_iso2_enzyme [cytosol] -> 1.086 compartment density for om [outer membrane] + 1.086 compartment density for cell [cell]
   Genes: ompF [b0929]

1324. ACOTA_iso3_enzyme concentration (µmol)
   2 macromolecule b2662 (P22256) [cytosol] + 11.8744 fwd efficiency ACOTA_iso3_enzyme [cytosol] + 11.8744 rev efficiency ACOTA_iso3_enzyme [cytosol] -> 0.852 compartment density for c [cytosol] + 0.852 compartment density for cell [cell]
   Genes: gabT [b2662]

1325. FE3DCITtonex_enzyme concentration (µmol)
   macromolecule b1252 (P02929) [inner membrane] + macromolecule b3005 (P0ABV2) [inner membrane] + macromolecule b3006 (P0ABU7) [inner membrane] + macromolecule b4291 (P13036) [inner membrane] + 15.84 fwd efficiency FE3DCITtonex_enzyme [cytosol] -> 1.398 compartment density for im [inner membrane] + 1.398 compartment density for cell [cell]
   Genes: tonB [b1252] and exbD [b3005] and exbB [b3006] and fecA [b4291]

1326. PYDXNK_enzyme concentration (µmol)
   2 macromolecule b2418 (P40191) [cytosol] + 14.7629 fwd efficiency PYDXNK_enzyme [cytosol] -> 0.566 compartment density for c [cytosol] + 0.566 compartment density for cell [cell]
   Genes: pdxK [b2418]

1327. MLDCP2Bpp_iso1_enzyme concentration (µmol)
   macromolecule b0819 (P0AAX8) [periplasm] + 57.9586 fwd efficiency MLDCP2Bpp_iso1_enzyme [cytosol] -> 0.306 compartment density for p [periplasm] + 0.306 compartment density for cell [cell]
   Genes: ldtB [b0819]

1328. MLTGY4pp_iso8_enzyme concentration (µmol)
   macromolecule b4392 (P0AGC3) [periplasm] + 34.7688 fwd efficiency MLTGY4pp_iso8_enzyme [cytosol] -> 0.645 compartment density for p [periplasm] + 0.645 compartment density for cell [cell]
   Genes: slt [b4392]

1329. ACOAD2f_enzyme concentration (µmol)
   macromolecule b0221 (Q47146) [cytosol] + 4.48272 fwd efficiency ACOAD2f_enzyme [cytosol] + 4.48272 rev efficiency ACOAD2f_enzyme [cytosol] -> 0.814 compartment density for c [cytosol] + 0.814 compartment density for cell [cell]
   Genes: fadE [b0221]

1330. FUSAtpp_iso1_enzyme concentration (µmol)
   3 macromolecule b0462 (P31224) [inner membrane] + 6 macromolecule b0463 (P0AE06) [inner membrane] + 3 macromolecule b3035 (P02930) [inner membrane] + 15.84 fwd efficiency FUSAtpp_iso1_enzyme [cytosol] -> 7.008 compartment density for im [inner membrane] + 7.008 compartment density for cell [cell]
   Genes: acrB [b0462] and acrA [b0463] and tolC [b3035]

1331. DXYLTD_iso2_enzyme concentration (µmol)
   macromolecule b4297 (P39358) [cytosol] + 14.2243 fwd efficiency DXYLTD_iso2_enzyme [cytosol] + 14.2243 rev efficiency DXYLTD_iso2_enzyme [cytosol] -> 0.655 compartment density for c [cytosol] + 0.655 compartment density for cell [cell]
   Genes: yjhG [b4297]

1332. DNTPPA_iso1_enzyme concentration (µmol)
   macromolecule b0099 (P08337) [cytosol] + 8.00143 fwd efficiency DNTPPA_iso1_enzyme [cytosol] -> 0.129 compartment density for c [cytosol] + 0.129 compartment density for cell [cell]
   Genes: mutT [b0099]

1333. PAPA181_enzyme concentration (µmol)
   macromolecule b1278 (P0A924) [cytosol] + 43.0848 fwd efficiency PAPA181_enzyme [cytosol] -> 0.254 compartment density for c [cytosol] + 0.254 compartment density for cell [cell]
   Genes: pgpB [b1278]

1334. NTPP7_iso1_enzyme concentration (µmol)
   macromolecule b2251 (P52006) [cytosol] + 6.05088 fwd efficiency NTPP7_iso1_enzyme [cytosol] -> 0.141 compartment density for c [cytosol] + 0.141 compartment density for cell [cell]
   Genes: nudI [b2251]

1335. O2tex_iso4_enzyme concentration (µmol)
   3 macromolecule b2215 (P06996) [outer membrane] + 609.84 fwd efficiency O2tex_iso4_enzyme [cytosol] + 609.84 rev efficiency O2tex_iso4_enzyme [cytosol] -> 1.101 compartment density for om [outer membrane] + 1.101 compartment density for cell [cell]
   Genes: ompC [b2215]

1336. TTDCAtexi_enzyme concentration (µmol)
   macromolecule b2344 (P10384) [outer membrane] -> 0.446 compartment density for om [outer membrane] + 0.446 compartment density for cell [cell]
   Genes: fadL [b2344]

1337. MSAR_iso1_enzyme concentration (µmol)
   macromolecule b1008 (P75894) [cytosol] + 25.043 fwd efficiency MSAR_iso1_enzyme [cytosol] -> 0.196 compartment density for c [cytosol] + 0.196 compartment density for cell [cell]
   Genes: rutE [b1008]

1338. MMCD_enzyme concentration (µmol)
   6 macromolecule b2919 (P52045) [cytosol] + 105.114 fwd efficiency MMCD_enzyme [cytosol] -> 1.566 compartment density for c [cytosol] + 1.566 compartment density for cell [cell]
   Genes: scpB [b2919]

1339. TARTRDtex_iso3_enzyme concentration (µmol)
   macromolecule b1377 (P77747) [outer membrane] + 47.52 fwd efficiency TARTRDtex_iso3_enzyme [cytosol] + 47.52 rev efficiency TARTRDtex_iso3_enzyme [cytosol] -> 0.377 compartment density for om [outer membrane] + 0.377 compartment density for cell [cell]
   Genes: ompN [b1377]

1340. UDPGtex_iso1_enzyme concentration (µmol)
   3 macromolecule b0241 (P02932) [outer membrane] + 110.88 fwd efficiency UDPGtex_iso1_enzyme [cytosol] + 110.88 rev efficiency UDPGtex_iso1_enzyme [cytosol] -> 1.053 compartment density for om [outer membrane] + 1.053 compartment density for cell [cell]
   Genes: phoE [b0241]

1341. NO2tex_iso2_enzyme concentration (µmol)
   3 macromolecule b0929 (P02931) [outer membrane] + 435.6 fwd efficiency NO2tex_iso2_enzyme [cytosol] + 435.6 rev efficiency NO2tex_iso2_enzyme [cytosol] -> 1.086 compartment density for om [outer membrane] + 1.086 compartment density for cell [cell]
   Genes: ompF [b0929]

1342. CLt3_2pp_enzyme concentration (µmol)
   2 macromolecule b0155 (P37019) [inner membrane] + 15.84 fwd efficiency CLt3_2pp_enzyme [cytosol] -> 0.946 compartment density for im [inner membrane] + 0.946 compartment density for cell [cell]
   Genes: clcA [b0155]

1343. GLNS_enzyme concentration (µmol)
   12 macromolecule b3870 (P0A9C5) [cytosol] + 220.432 fwd efficiency GLNS_enzyme [cytosol] -> 5.628 compartment density for c [cytosol] + 5.628 compartment density for cell [cell]
   Genes: glnA [b3870]

1344. ORNtex_iso2_enzyme concentration (µmol)
   3 macromolecule b0929 (P02931) [outer membrane] + 435.6 fwd efficiency ORNtex_iso2_enzyme [cytosol] + 435.6 rev efficiency ORNtex_iso2_enzyme [cytosol] -> 1.086 compartment density for om [outer membrane] + 1.086 compartment density for cell [cell]
   Genes: ompF [b0929]

1345. 3OAR180_enzyme concentration (µmol)
   4 macromolecule b1093 (P0AEK2) [cytosol] + 203.702 fwd efficiency 3OAR180_enzyme [cytosol] + 203.702 rev efficiency 3OAR180_enzyme [cytosol] -> 0.976 compartment density for c [cytosol] + 0.976 compartment density for cell [cell]
   Genes: fabG [b1093]

1346. AMPTASECG_iso3_enzyme concentration (µmol)
   6 macromolecule b2523 (P37095) [cytosol] + 808.981 fwd efficiency AMPTASECG_iso3_enzyme [cytosol] -> 2.562 compartment density for c [cytosol] + 2.562 compartment density for cell [cell]
   Genes: pepB [b2523]

1347. PGP160abcpp_enzyme concentration (µmol)
   2 macromolecule b0914 (P60752) [inner membrane] + 39.6 fwd efficiency PGP160abcpp_enzyme [cytosol] -> 1.164 compartment density for im [inner membrane] + 1.164 compartment density for cell [cell]
   Genes: msbA [b0914]

1348. DMPPS_enzyme concentration (µmol)
   2 macromolecule b0029 (P62623) [cytosol] + 3.17947 fwd efficiency DMPPS_enzyme [cytosol] -> 0.632 compartment density for c [cytosol] + 0.632 compartment density for cell [cell]
   Genes: ispH [b0029]

1349. NADH5_iso3_enzyme concentration (µmol)
   macromolecule b1109 (P00393) [cytosol] + 1.08029 fwd efficiency NADH5_iso3_enzyme [cytosol] -> 0.434 compartment density for c [cytosol] + 0.434 compartment density for cell [cell]
   Genes: ndh [b1109]

1350. UDCPDP_iso2_enzyme concentration (µmol)
   macromolecule b1278 (P0A924) [cytosol] + 43.0848 fwd efficiency UDCPDP_iso2_enzyme [cytosol] -> 0.254 compartment density for c [cytosol] + 0.254 compartment density for cell [cell]
   Genes: pgpB [b1278]

1351. ACt2rpp_enzyme concentration (µmol)
   macromolecule b0010 (P0AC98) [inner membrane] + 15.84 fwd efficiency ACt2rpp_enzyme [cytosol] + 15.84 rev efficiency ACt2rpp_enzyme [cytosol] -> 0.188 compartment density for im [inner membrane] + 0.188 compartment density for cell [cell]
   Genes: satP [b0010]

1352. PLIPA1E160pp_enzyme concentration (µmol)
   2 macromolecule b3821 (P0A921) [periplasm] + 232.373 fwd efficiency PLIPA1E160pp_enzyme [cytosol] -> 0.578 compartment density for p [periplasm] + 0.578 compartment density for cell [cell]
   Genes: pldA [b3821]

1353. DPCOAK_enzyme concentration (µmol)
   macromolecule b0103 (P0A6I9) [cytosol] + 1.41012 fwd efficiency DPCOAK_enzyme [cytosol] -> 0.206 compartment density for c [cytosol] + 0.206 compartment density for cell [cell]
   Genes: coaE [b0103]

1354. GALt2pp_enzyme concentration (µmol)
   macromolecule b2943 (P0AEP1) [inner membrane] + 15.84 fwd efficiency GALt2pp_enzyme [cytosol] -> 0.464 compartment density for im [inner membrane] + 0.464 compartment density for cell [cell]
   Genes: galP [b2943]

1355. Kabcpp_iso1_enzyme concentration (µmol)
   macromolecule b0696 (P03961) [inner membrane] + macromolecule b0697 (P03960) [inner membrane] + 50 macromolecule b0698 (P03959) [inner membrane] + 39.6 fwd efficiency Kabcpp_iso1_enzyme [cytosol] -> 28.722 compartment density for im [inner membrane] + 28.722 compartment density for cell [cell]
   Genes: kdpC [b0696] and kdpB [b0697] and kdpA [b0698]

1356. LYSabcpp_enzyme concentration (µmol)
   2 macromolecule b2306 (P07109) [inner membrane] + macromolecule b2307 (P0AEU3) [inner membrane] + macromolecule b2308 (P52094) [inner membrane] + 50 macromolecule b2310 (P09551) [inner membrane] + 39.6 fwd efficiency LYSabcpp_enzyme [cytosol] -> 13.98 compartment density for im [inner membrane] + 13.98 compartment density for cell [cell]
   Genes: hisP [b2306] and hisM [b2307] and hisQ [b2308] and argT [b2310]

1357. MINCYCtex_iso4_enzyme concentration (µmol)
   3 macromolecule b2215 (P06996) [outer membrane] + 609.84 fwd efficiency MINCYCtex_iso4_enzyme [cytosol] + 609.84 rev efficiency MINCYCtex_iso4_enzyme [cytosol] -> 1.101 compartment density for om [outer membrane] + 1.101 compartment density for cell [cell]
   Genes: ompC [b2215]

1358. TDP_enzyme concentration (µmol)
   macromolecule b1134 (P0AEI6) [cytosol] + 11.8008 fwd efficiency TDP_enzyme [cytosol] -> 0.153 compartment density for c [cytosol] + 0.153 compartment density for cell [cell]
   Genes: nudJ [b1134]

1359. CDAPPA181_enzyme concentration (µmol)
   macromolecule b3918 (P06282) [cytosol] + 8.33184 fwd efficiency CDAPPA181_enzyme [cytosol] -> 0.251 compartment density for c [cytosol] + 0.251 compartment density for cell [cell]
   Genes: cdh [b3918]

1360. 3OAS60_iso2_enzyme concentration (µmol)
   2 macromolecule b2323 (P0A953) [cytosol] + 50.3384 fwd efficiency 3OAS60_iso2_enzyme [cytosol] -> 0.812 compartment density for c [cytosol] + 0.812 compartment density for cell [cell]
   Genes: fabB [b2323]

1361. DHPPD_enzyme concentration (µmol)
   macromolecule b2541 (P0CI31) [cytosol] + 9.21888 fwd efficiency DHPPD_enzyme [cytosol] -> 0.27 compartment density for c [cytosol] + 0.27 compartment density for cell [cell]
   Genes: hcaB [b2541]

1362. HISTRS_enzyme concentration (µmol)
   macromolecule b2514 (P60906) [cytosol] + 19.8 fwd efficiency HISTRS_enzyme [cytosol] -> 0.424 compartment density for c [cytosol] + 0.424 compartment density for cell [cell]
   Genes: hisS [b2514]

1363. FRUK_enzyme concentration (µmol)
   2 macromolecule b2168 (P0AEW9) [cytosol] + 26.4845 fwd efficiency FRUK_enzyme [cytosol] -> 0.624 compartment density for c [cytosol] + 0.624 compartment density for cell [cell]
   Genes: fruK [b2168]

1364. PG141abcpp_enzyme concentration (µmol)
   2 macromolecule b0914 (P60752) [inner membrane] + 39.6 fwd efficiency PG141abcpp_enzyme [cytosol] -> 1.164 compartment density for im [inner membrane] + 1.164 compartment density for cell [cell]
   Genes: msbA [b0914]

1365. GLUabcpp_enzyme concentration (µmol)
   2 macromolecule b0652 (P0AAG3) [inner membrane] + macromolecule b0653 (P0AER5) [inner membrane] + macromolecule b0654 (P0AER3) [inner membrane] + 50 macromolecule b0655 (P37902) [inner membrane] + 39.6 fwd efficiency GLUabcpp_enzyme [cytosol] -> 16.052 compartment density for im [inner membrane] + 16.052 compartment density for cell [cell]
   Genes: gltL [b0652] and gltK [b0653] and gltJ [b0654] and gltI [b0655]

1366. ASPO6_enzyme concentration (µmol)
   macromolecule b2574 (P10902) [cytosol] + 26.7062 fwd efficiency ASPO6_enzyme [cytosol] -> 0.54 compartment density for c [cytosol] + 0.54 compartment density for cell [cell]
   Genes: nadB [b2574]

1367. XTSNtex_iso3_enzyme concentration (µmol)
   macromolecule b1377 (P77747) [outer membrane] + 47.52 fwd efficiency XTSNtex_iso3_enzyme [cytosol] + 47.52 rev efficiency XTSNtex_iso3_enzyme [cytosol] -> 0.377 compartment density for om [outer membrane] + 0.377 compartment density for cell [cell]
   Genes: ompN [b1377]

1368. 12PPDStex_iso3_enzyme concentration (µmol)
   macromolecule b1377 (P77747) [outer membrane] + 47.52 fwd efficiency 12PPDStex_iso3_enzyme [cytosol] + 47.52 rev efficiency 12PPDStex_iso3_enzyme [cytosol] -> 0.377 compartment density for om [outer membrane] + 0.377 compartment density for cell [cell]
   Genes: ompN [b1377]

1369. AB6PGH_iso1_enzyme concentration (µmol)
   macromolecule b2716 (P24240) [cytosol] + 30.492 fwd efficiency AB6PGH_iso1_enzyme [cytosol] -> 0.474 compartment density for c [cytosol] + 0.474 compartment density for cell [cell]
   Genes: ascB [b2716]

1370. FCLK_enzyme concentration (µmol)
   macromolecule b2803 (P11553) [cytosol] + 30.096 fwd efficiency FCLK_enzyme [cytosol] -> 0.472 compartment density for c [cytosol] + 0.472 compartment density for cell [cell]
   Genes: fucK [b2803]

1371. PGPP181pp_iso1_enzyme concentration (µmol)
   macromolecule b0418 (P18200) [periplasm] + 19.4674 fwd efficiency PGPP181pp_iso1_enzyme [cytosol] -> 0.172 compartment density for p [periplasm] + 0.172 compartment density for cell [cell]
   Genes: pgpA [b0418]

1372. MELIBt2pp_iso1_enzyme concentration (µmol)
   macromolecule b0343 (P02920) [inner membrane] + 15.84 fwd efficiency MELIBt2pp_iso1_enzyme [cytosol] -> 0.417 compartment density for im [inner membrane] + 0.417 compartment density for cell [cell]
   Genes: lacY [b0343]

1373. PUNP3_iso1_enzyme concentration (µmol)
   6 macromolecule b2407 (P45563) [cytosol] + 135.147 fwd efficiency PUNP3_iso1_enzyme [cytosol] + 135.147 rev efficiency PUNP3_iso1_enzyme [cytosol] -> 1.662 compartment density for c [cytosol] + 1.662 compartment density for cell [cell]
   Genes: xapA [b2407]

1374. PSURItex_iso2_enzyme concentration (µmol)
   3 macromolecule b0929 (P02931) [outer membrane] + 586.08 fwd efficiency PSURItex_iso2_enzyme [cytosol] + 586.08 rev efficiency PSURItex_iso2_enzyme [cytosol] -> 1.086 compartment density for om [outer membrane] + 1.086 compartment density for cell [cell]
   Genes: ompF [b0929]

1375. GLYtex_iso2_enzyme concentration (µmol)
   3 macromolecule b0929 (P02931) [outer membrane] + 586.08 fwd efficiency GLYtex_iso2_enzyme [cytosol] + 586.08 rev efficiency GLYtex_iso2_enzyme [cytosol] -> 1.086 compartment density for om [outer membrane] + 1.086 compartment density for cell [cell]
   Genes: ompF [b0929]

1376. SHKK_iso2_enzyme concentration (µmol)
   macromolecule b3390 (P0A6D7) [cytosol] + 26.9628 fwd efficiency SHKK_iso2_enzyme [cytosol] -> 0.173 compartment density for c [cytosol] + 0.173 compartment density for cell [cell]
   Genes: aroK [b3390]

1377. 5DGLCNR_enzyme concentration (µmol)
   2 macromolecule b4266 (P0A9P9) [cytosol] + 412.379 fwd efficiency 5DGLCNR_enzyme [cytosol] -> 0.508 compartment density for c [cytosol] + 0.508 compartment density for cell [cell]
   Genes: idnO [b4266]

1378. Ktex_iso1_enzyme concentration (µmol)
   3 macromolecule b0241 (P02932) [outer membrane] + 229.091 fwd efficiency Ktex_iso1_enzyme [cytosol] + 110.88 rev efficiency Ktex_iso1_enzyme [cytosol] -> 1.053 compartment density for om [outer membrane] + 1.053 compartment density for cell [cell]
   Genes: phoE [b0241]

1379. NTD7pp_iso2_enzyme concentration (µmol)
   macromolecule b0480 (P07024) [periplasm] + 160.348 fwd efficiency NTD7pp_iso2_enzyme [cytosol] -> 0.55 compartment density for p [periplasm] + 0.55 compartment density for cell [cell]
   Genes: ushA [b0480]

1380. G3PGtex_iso4_enzyme concentration (µmol)
   3 macromolecule b2215 (P06996) [outer membrane] + 435.6 fwd efficiency G3PGtex_iso4_enzyme [cytosol] + 435.6 rev efficiency G3PGtex_iso4_enzyme [cytosol] -> 1.101 compartment density for om [outer membrane] + 1.101 compartment density for cell [cell]
   Genes: ompC [b2215]

1381. GLBRAN2_enzyme concentration (µmol)
   macromolecule b3432 (P07762) [cytosol] + 8.99712 fwd efficiency GLBRAN2_enzyme [cytosol] -> 0.728 compartment density for c [cytosol] + 0.728 compartment density for cell [cell]
   Genes: glgB [b3432]

1382. DGUNC_iso3_enzyme concentration (µmol)
   2 macromolecule b1490 (P0AA89) [cytosol] + 3.89664 fwd efficiency DGUNC_iso3_enzyme [cytosol] -> 0.92 compartment density for c [cytosol] + 0.92 compartment density for cell [cell]
   Genes: dosC [b1490]

1383. 3HAD121_iso1_enzyme concentration (µmol)
   6 macromolecule b0180 (P0A6Q6) [cytosol] + 469.864 fwd efficiency 3HAD121_iso1_enzyme [cytosol] -> 0.906 compartment density for c [cytosol] + 0.906 compartment density for cell [cell]
   Genes: fabZ [b0180]

1384. GALBDtex_iso2_enzyme concentration (µmol)
   3 macromolecule b0929 (P02931) [outer membrane] + 586.08 fwd efficiency GALBDtex_iso2_enzyme [cytosol] + 586.08 rev efficiency GALBDtex_iso2_enzyme [cytosol] -> 1.086 compartment density for om [outer membrane] + 1.086 compartment density for cell [cell]
   Genes: ompF [b0929]

1385. ARGtex_iso3_enzyme concentration (µmol)
   macromolecule b1377 (P77747) [outer membrane] + 47.52 fwd efficiency ARGtex_iso3_enzyme [cytosol] + 47.52 rev efficiency ARGtex_iso3_enzyme [cytosol] -> 0.377 compartment density for om [outer membrane] + 0.377 compartment density for cell [cell]
   Genes: ompN [b1377]

1386. NI2tex_iso2_enzyme concentration (µmol)
   3 macromolecule b0929 (P02931) [outer membrane] + 900 fwd efficiency NI2tex_iso2_enzyme [cytosol] + 435.6 rev efficiency NI2tex_iso2_enzyme [cytosol] -> 1.086 compartment density for om [outer membrane] + 1.086 compartment density for cell [cell]
   Genes: ompF [b0929]

1387. TGBPA_iso2_enzyme concentration (µmol)
   macromolecule b3132 (P0C8K0) [cytosol] + 4 macromolecule b3137 (P0AB74) [cytosol] + 5.25888 fwd efficiency TGBPA_iso2_enzyme [cytosol] + 5.25888 rev efficiency TGBPA_iso2_enzyme [cytosol] -> 1.57 compartment density for c [cytosol] + 1.57 compartment density for cell [cell]
   Genes: kbaZ [b3132] and kbaY [b3137]

1388. G3PCtex_iso4_enzyme concentration (µmol)
   3 macromolecule b2215 (P06996) [outer membrane] + 609.84 fwd efficiency G3PCtex_iso4_enzyme [cytosol] + 609.84 rev efficiency G3PCtex_iso4_enzyme [cytosol] -> 1.101 compartment density for om [outer membrane] + 1.101 compartment density for cell [cell]
   Genes: ompC [b2215]

1389. BTS5_enzyme concentration (µmol)
   2 macromolecule b0775 (P12996) [cytosol] + 0.163175 fwd efficiency BTS5_enzyme [cytosol] -> 0.692 compartment density for c [cytosol] + 0.692 compartment density for cell [cell]
   Genes: bioB [b0775]

1390. UDPACGALtex_iso2_enzyme concentration (µmol)
   3 macromolecule b0929 (P02931) [outer membrane] + 435.6 fwd efficiency UDPACGALtex_iso2_enzyme [cytosol] + 435.6 rev efficiency UDPACGALtex_iso2_enzyme [cytosol] -> 1.086 compartment density for om [outer membrane] + 1.086 compartment density for cell [cell]
   Genes: ompF [b0929]

1391. SO4t2pp_enzyme concentration (µmol)
   macromolecule b2413 (P0A6J3) [inner membrane] + 15.84 fwd efficiency SO4t2pp_enzyme [cytosol] -> 0.253 compartment density for im [inner membrane] + 0.253 compartment density for cell [cell]
   Genes: cysZ [b2413]

1392. SO3tex_iso3_enzyme concentration (µmol)
   macromolecule b1377 (P77747) [outer membrane] + 47.52 fwd efficiency SO3tex_iso3_enzyme [cytosol] + 47.52 rev efficiency SO3tex_iso3_enzyme [cytosol] -> 0.377 compartment density for om [outer membrane] + 0.377 compartment density for cell [cell]
   Genes: ompN [b1377]

1393. GLYK_enzyme concentration (µmol)
   4 macromolecule b3926 (P0A6F3) [cytosol] + 940.072 fwd efficiency GLYK_enzyme [cytosol] -> 2.008 compartment density for c [cytosol] + 2.008 compartment density for cell [cell]
   Genes: glpK [b3926]

1394. POX_enzyme concentration (µmol)
   4 macromolecule b0871 (P07003) [cytosol] + 64.8806 fwd efficiency POX_enzyme [cytosol] -> 2.288 compartment density for c [cytosol] + 2.288 compartment density for cell [cell]
   Genes: poxB [b0871]

1395. UDPGPT_enzyme concentration (µmol)
   macromolecule b2047 (P71241) [cytosol] + 28.8763 fwd efficiency UDPGPT_enzyme [cytosol] + 28.8763 rev efficiency UDPGPT_enzyme [cytosol] -> 0.464 compartment density for c [cytosol] + 0.464 compartment density for cell [cell]
   Genes: wcaJ [b2047]

1396. CYSTL_iso2_enzyme concentration (µmol)
   4 macromolecule b3008 (P06721) [cytosol] + 43.2568 fwd efficiency CYSTL_iso2_enzyme [cytosol] -> 1.58 compartment density for c [cytosol] + 1.58 compartment density for cell [cell]
   Genes: metC [b3008]

1397. GLYBtex_iso2_enzyme concentration (µmol)
   3 macromolecule b0929 (P02931) [outer membrane] + 586.08 fwd efficiency GLYBtex_iso2_enzyme [cytosol] + 586.08 rev efficiency GLYBtex_iso2_enzyme [cytosol] -> 1.086 compartment density for om [outer membrane] + 1.086 compartment density for cell [cell]
   Genes: ompF [b0929]

1398. APCS_enzyme concentration (µmol)
   2 macromolecule b0121 (P09158) [cytosol] + 5.0688 fwd efficiency APCS_enzyme [cytosol] -> 0.576 compartment density for c [cytosol] + 0.576 compartment density for cell [cell]
   Genes: speE [b0121]

1399. HXAtex_iso1_enzyme concentration (µmol)
   3 macromolecule b0241 (P02932) [outer membrane] + 110.88 fwd efficiency HXAtex_iso1_enzyme [cytosol] + 110.88 rev efficiency HXAtex_iso1_enzyme [cytosol] -> 1.053 compartment density for om [outer membrane] + 1.053 compartment density for cell [cell]
   Genes: phoE [b0241]

1400. PFL_iso2_enzyme concentration (µmol)
   macromolecule b0902 (P0A9N4) [cytosol] + 2 macromolecule b0903 (P09373) [cytosol] + macromolecule b2579 (P68066) [cytosol] + 8.43645 fwd efficiency PFL_iso2_enzyme [cytosol] -> 1.893 compartment density for c [cytosol] + 1.893 compartment density for cell [cell]
   Genes: pflA [b0902] and pflB [b0903] and grcA [b2579]

1401. 3NTD4pp_iso2_enzyme concentration (µmol)
   macromolecule b4213 (P08331) [periplasm] + 77.4734 fwd efficiency 3NTD4pp_iso2_enzyme [cytosol] -> 0.647 compartment density for p [periplasm] + 0.647 compartment density for cell [cell]
   Genes: cpdB [b4213]

1402. ACLS_iso1_enzyme concentration (µmol)
   2 macromolecule b0077 (P00893) [cytosol] + 2 macromolecule b0078 (P00894) [cytosol] + 186.382 fwd efficiency ACLS_iso1_enzyme [cytosol] -> 1.474 compartment density for c [cytosol] + 1.474 compartment density for cell [cell]
   Genes: ilvI [b0077] and ilvH [b0078]

1403. 2AGPEAT141_enzyme concentration (µmol)
   macromolecule b2836 (P31119) [cytosol] + 5.7024 fwd efficiency 2AGPEAT141_enzyme [cytosol] -> 0.719 compartment density for c [cytosol] + 0.719 compartment density for cell [cell]
   Genes: aas [b2836]

1404. CLPNS160pp_iso2_enzyme concentration (µmol)
   macromolecule b1249 (P0A6H8) [periplasm] + 11.3731 fwd efficiency CLPNS160pp_iso2_enzyme [cytosol] + 11.3731 rev efficiency CLPNS160pp_iso2_enzyme [cytosol] -> 0.486 compartment density for p [periplasm] + 0.486 compartment density for cell [cell]
   Genes: clsA [b1249]

1405. PHETA1_iso3_enzyme concentration (µmol)
   2 macromolecule b4054 (P04693) [cytosol] + 76.315 fwd efficiency PHETA1_iso3_enzyme [cytosol] + 76.315 rev efficiency PHETA1_iso3_enzyme [cytosol] -> 0.794 compartment density for c [cytosol] + 0.794 compartment density for cell [cell]
   Genes: tyrB [b4054]

1406. HDCAtexi_enzyme concentration (µmol)
   macromolecule b2344 (P10384) [outer membrane] -> 0.446 compartment density for om [outer membrane] + 0.446 compartment density for cell [cell]
   Genes: fadL [b2344]

1407. THRtex_iso1_enzyme concentration (µmol)
   3 macromolecule b0241 (P02932) [outer membrane] + 110.88 fwd efficiency THRtex_iso1_enzyme [cytosol] + 110.88 rev efficiency THRtex_iso1_enzyme [cytosol] -> 1.053 compartment density for om [outer membrane] + 1.053 compartment density for cell [cell]
   Genes: phoE [b0241]

1408. PROGLYtex_iso2_enzyme concentration (µmol)
   3 macromolecule b0929 (P02931) [outer membrane] + 586.08 fwd efficiency PROGLYtex_iso2_enzyme [cytosol] + 586.08 rev efficiency PROGLYtex_iso2_enzyme [cytosol] -> 1.086 compartment density for om [outer membrane] + 1.086 compartment density for cell [cell]
   Genes: ompF [b0929]

1409. GLCURtex_iso3_enzyme concentration (µmol)
   macromolecule b1377 (P77747) [outer membrane] + 47.52 fwd efficiency GLCURtex_iso3_enzyme [cytosol] + 47.52 rev efficiency GLCURtex_iso3_enzyme [cytosol] -> 0.377 compartment density for om [outer membrane] + 0.377 compartment density for cell [cell]
   Genes: ompN [b1377]

1410. HCINNMtex_iso2_enzyme concentration (µmol)
   3 macromolecule b0929 (P02931) [outer membrane] + 435.6 fwd efficiency HCINNMtex_iso2_enzyme [cytosol] + 435.6 rev efficiency HCINNMtex_iso2_enzyme [cytosol] -> 1.086 compartment density for om [outer membrane] + 1.086 compartment density for cell [cell]
   Genes: ompF [b0929]

1411. PUNP5_iso1_enzyme concentration (µmol)
   6 macromolecule b2407 (P45563) [cytosol] + 89.9078 fwd efficiency PUNP5_iso1_enzyme [cytosol] + 89.9078 rev efficiency PUNP5_iso1_enzyme [cytosol] -> 1.662 compartment density for c [cytosol] + 1.662 compartment density for cell [cell]
   Genes: xapA [b2407]

1412. DAPtex_iso2_enzyme concentration (µmol)
   3 macromolecule b0929 (P02931) [outer membrane] + 435.6 fwd efficiency DAPtex_iso2_enzyme [cytosol] + 435.6 rev efficiency DAPtex_iso2_enzyme [cytosol] -> 1.086 compartment density for om [outer membrane] + 1.086 compartment density for cell [cell]
   Genes: ompF [b0929]

1413. PSD180_enzyme concentration (µmol)
   4 macromolecule b4160 (P0A8K1) [cytosol] + 26.4211 fwd efficiency PSD180_enzyme [cytosol] -> 1.288 compartment density for c [cytosol] + 1.288 compartment density for cell [cell]
   Genes: psd [b4160]

1414. 3HAD60_iso1_enzyme concentration (µmol)
   6 macromolecule b0180 (P0A6Q6) [cytosol] + 469.864 fwd efficiency 3HAD60_iso1_enzyme [cytosol] -> 0.906 compartment density for c [cytosol] + 0.906 compartment density for cell [cell]
   Genes: fabZ [b0180]

1415. ARBTNabcpp_enzyme concentration (µmol)
   2 macromolecule b0151 (P07821) [inner membrane] + 50 macromolecule b0152 (P07822) [inner membrane] + macromolecule b0153 (P06972) [inner membrane] + 39.6 fwd efficiency ARBTNabcpp_enzyme [cytosol] -> 15.99 compartment density for im [inner membrane] + 15.99 compartment density for cell [cell]
   Genes: fhuC [b0151] and fhuD [b0152] and fhuB [b0153]

1416. PItex_iso3_enzyme concentration (µmol)
   macromolecule b1377 (P77747) [outer membrane] + 47.52 fwd efficiency PItex_iso3_enzyme [cytosol] + 47.52 rev efficiency PItex_iso3_enzyme [cytosol] -> 0.377 compartment density for om [outer membrane] + 0.377 compartment density for cell [cell]
   Genes: ompN [b1377]

1417. HYD3pp_iso1_enzyme concentration (µmol)
   4 macromolecule b0972 (P69739) [inner membrane] + 4 macromolecule b0973 (P0ACD8) [inner membrane] + 2 macromolecule b0974 (P0AAM1) [inner membrane] + 15.84 fwd efficiency HYD3pp_iso1_enzyme [cytosol] -> 4.346 compartment density for im [inner membrane] + 4.346 compartment density for cell [cell]
   Genes: hyaA [b0972] and hyaB [b0973] and hyaC [b0974]

1418. CUt2pp_iso1_enzyme concentration (µmol)
   macromolecule b0465 (P77338) [inner membrane] + 15.84 fwd efficiency CUt2pp_iso1_enzyme [cytosol] -> 1.12 compartment density for im [inner membrane] + 1.12 compartment density for cell [cell]
   Genes: mscK [b0465]

1419. ORNtex_iso1_enzyme concentration (µmol)
   3 macromolecule b0241 (P02932) [outer membrane] + 110.88 fwd efficiency ORNtex_iso1_enzyme [cytosol] + 110.88 rev efficiency ORNtex_iso1_enzyme [cytosol] -> 1.053 compartment density for om [outer membrane] + 1.053 compartment density for cell [cell]
   Genes: phoE [b0241]

1420. CYSItpp_enzyme concentration (µmol)
   macromolecule b3943 (P0ABT8) [inner membrane] + 15.84 fwd efficiency CYSItpp_enzyme [cytosol] -> 0.301 compartment density for im [inner membrane] + 0.301 compartment density for cell [cell]
   Genes: yijE [b3943]

1421. SULabcpp_iso1_enzyme concentration (µmol)
   50 macromolecule b0763 (P37329) [inner membrane] + 2 macromolecule b0764 (P0AF01) [inner membrane] + macromolecule b0765 (P09833) [inner membrane] + 39.6 fwd efficiency SULabcpp_iso1_enzyme [cytosol] -> 13.66 compartment density for im [inner membrane] + 13.66 compartment density for cell [cell]
   Genes: modA [b0763] and modB [b0764] and modC [b0765]

1422. FORtex_iso1_enzyme concentration (µmol)
   3 macromolecule b0241 (P02932) [outer membrane] + 110.88 fwd efficiency FORtex_iso1_enzyme [cytosol] + 110.88 rev efficiency FORtex_iso1_enzyme [cytosol] -> 1.053 compartment density for om [outer membrane] + 1.053 compartment density for cell [cell]
   Genes: phoE [b0241]

1423. PSCLYSt2pp_enzyme concentration (µmol)
   macromolecule b3370 (P45539) [inner membrane] + 15.84 fwd efficiency PSCLYSt2pp_enzyme [cytosol] -> 0.445 compartment density for im [inner membrane] + 0.445 compartment density for cell [cell]
   Genes: frlA [b3370]

1424. THMDtex_iso2_enzyme concentration (µmol)
   3 macromolecule b0929 (P02931) [outer membrane] + 586.08 fwd efficiency THMDtex_iso2_enzyme [cytosol] + 586.08 rev efficiency THMDtex_iso2_enzyme [cytosol] -> 1.086 compartment density for om [outer membrane] + 1.086 compartment density for cell [cell]
   Genes: ompF [b0929]

1425. METGLCURtex_iso3_enzyme concentration (µmol)
   macromolecule b1377 (P77747) [outer membrane] + 47.52 rev efficiency METGLCURtex_iso3_enzyme [cytosol] -> 0.377 compartment density for om [outer membrane] + 0.377 compartment density for cell [cell]
   Genes: ompN [b1377]

1426. UPP3S_enzyme concentration (µmol)
   macromolecule b3804 (P09126) [cytosol] + 2.81851 fwd efficiency UPP3S_enzyme [cytosol] -> 0.246 compartment density for c [cytosol] + 0.246 compartment density for cell [cell]
   Genes: hemD [b3804]

1427. HKNTDH_enzyme concentration (µmol)
   2 macromolecule b0349 (P77044) [cytosol] + 78.2179 fwd efficiency HKNTDH_enzyme [cytosol] -> 0.576 compartment density for c [cytosol] + 0.576 compartment density for cell [cell]
   Genes: mhpC [b0349]

1428. CPPPGO2_enzyme concentration (µmol)
   macromolecule b3867 (P32131) [cytosol] + 1.31472 fwd efficiency CPPPGO2_enzyme [cytosol] -> 0.457 compartment density for c [cytosol] + 0.457 compartment density for cell [cell]
   Genes: hemN [b3867]

1429. GLCptspp_iso2_enzyme concentration (µmol)
   macromolecule b1621 (P19642) [inner membrane] + 9 macromolecule b2415 (P0AA04) [cytosol] + 4 macromolecule b2416 (P08839) [cytosol] + 12 macromolecule b2417 (P69783) [inner membrane] + 586.374 fwd efficiency GLCptspp_iso2_enzyme [cytosol] -> 2.558 compartment density for im [inner membrane] + 5.623 compartment density for cell [cell] + 3.065 compartment density for c [cytosol]
   Genes: malX [b1621] and ptsH [b2415] and ptsI [b2416] and crr [b2417]

1430. GTHOXtex_iso4_enzyme concentration (µmol)
   3 macromolecule b2215 (P06996) [outer membrane] + 435.6 fwd efficiency GTHOXtex_iso4_enzyme [cytosol] + 435.6 rev efficiency GTHOXtex_iso4_enzyme [cytosol] -> 1.101 compartment density for om [outer membrane] + 1.101 compartment density for cell [cell]
   Genes: ompC [b2215]

Subsystem: Transport